Path2Models BMID000000141217: Pyruvate metabolism
Organism: Comamonas testosteroni (strain CNB-2)
41 reactions and 62 genes.
The model assigns no subsystems; reactions are grouped by the KEGG pathway of their KEGG reaction, so a group may be only a fragment of its pathway. Arrows are two-way because the pipeline did not curate directions.

1. Acetyl-CoA:acetyl-CoA C-acetyltransferase, EC 2.3.1.16, 2.3.1.9
   CoA + acetoacetyl-CoA(4-) ⇌ 2 acetyl-CoA(4-)  (intracellular)
   Genes: CtCNB1_0030 or CtCNB1_0487 or CtCNB1_1283 or CtCNB1_1291 or CtCNB1_1296 or CtCNB1_2056 or CtCNB1_2351 or CtCNB1_2953 or CtCNB1_3762

2. acetyl-CoA:enzyme N6-(dihydrolipoyl)lysine S-acetyltransferase, EC 2.3.1.12
   dihydrolipoylprotein + acetyl-CoA(4-) ⇌ CoA + [Dihydrolipoyllysine-residue acetyltransferase] S-acetyldihydrolipoyllysine  (intracellular)
   Genes: CtCNB1_2248 or CtCNB1_2134 or CtCNB1_2247 or CtCNB1_2250

3. R03270, EC 1.2.4.1
   H(+) + [Dihydrolipoyllysine-residue acetyltransferase] S-acetyldihydrolipoyllysine + Thiamine diphosphate ⇌ 2-Hydroxyethyl-ThPP + Enzyme N6-(lipoyl)lysine  (intracellular)
   Genes: CtCNB1_2247 or CtCNB1_2134 or CtCNB1_2248 or CtCNB1_2250

4. pyruvate:thiamin diphosphate acetaldehydetransferase (decarboxylating), EC 1.2.4.1, 2.2.1.6, 4.1.1.1
   H(+) + H(+) + pyruvate + Thiamine diphosphate ⇌ CO(2) + 2-Hydroxyethyl-ThPP  (intracellular)
   Genes: CtCNB1_2247 or CtCNB1_1658 or CtCNB1_1659 or CtCNB1_2134 or CtCNB1_2248 or CtCNB1_2250

5. GTP:oxaloacetate carboxy-lyase (adding GTP;phosphoenolpyruvate-forming), EC 4.1.1.32
   H(+) + oxaloacetate + GTP ⇌ CO(2) + GDP(2-) + phosphoenolpyruvate  (intracellular)
   Genes: CtCNB1_0071 or CtCNB1_3531

6. ITP:oxaloacetate carboxy-lyase (adding ITP; phosphoenolpyruvate-forming), EC 4.1.1.32, 4.1.1.49
   H(+) + CO(2) + phosphoenolpyruvate + IDP ⇌ ITP(3-) + oxaloacetate  (intracellular)
   Genes: CtCNB1_0071 or CtCNB1_3531

7. (S)-malate:NAD+ oxidoreductase, EC 1.1.1.299, 1.1.1.37, 1.1.1.38
   H(+) + NADH(2-) + oxaloacetate ⇌ NAD(+) + (S)-malate  (intracellular)
   Genes: CtCNB1_3388

8. (S)-malate hydro-lyase (fumarate-forming), EC 4.2.1.2
   H2O + fumarate(2-) ⇌ (S)-malate  (intracellular)
   Genes: CtCNB1_1380 or CtCNB1_1382

9. (S)-Malate:NADP+ oxidoreductase(oxaloacetate-decarboxylating), EC 1.1.1.38, 1.1.1.39, 1.1.1.40, 4.1.1.3
   CO(2) + pyruvate + NADPH ⇌ NADP(+) + (S)-malate  (intracellular)
   Genes: CtCNB1_3723 or CtCNB1_4796

10. (S)-Malate:(acceptor) oxidoreductase, EC 1.1.5.4, 1.1.99.16
   H(+) + FAD + (S)-malate ⇌ H(+) + FADH2 + oxaloacetate  (intracellular)
   Genes: CtCNB1_3636

11. phosphate:oxaloacetate carboxy-lyase (adding phosphate;phosphoenolpyruvate-forming), EC 4.1.1.31
   H(+) + oxaloacetate + phosphate ⇌ CO(2) + H2O + phosphoenolpyruvate  (intracellular)
   Genes: CtCNB1_3531 or CtCNB1_0071

12. (S)-malate:NAD+ oxidoreductase (decarboxylating), EC 1.1.1.38, 1.1.1.39, 1.1.1.40, 4.1.1.3
   NAD(+) + (S)-malate ⇌ NADH(2-) + CO(2) + pyruvate  (intracellular)
   Genes: CtCNB1_3723 or CtCNB1_4796

13. pyruvate:ferredoxin 2-oxidoreductase (CoA-acetylating), EC 1.2.7.-, 1.2.7.1
   H(+) + CO(2) + reduced ferredoxin + acetyl-CoA(4-) ⇌ CoA + oxidized ferredoxin + pyruvate  (intracellular)
   Genes: CtCNB1_2134 or CtCNB1_2247 or CtCNB1_2248 or CtCNB1_2250

14. ATP:pyruvate 2-O-phosphotransferase, EC 2.7.1.40
   pyruvate + ATP ⇌ H(+) + ADP + phosphoenolpyruvate  (intracellular)
   Genes: CtCNB1_4626 or CtCNB1_3292 or CtCNB1_1187

15. ATP:pyruvate,water phosphotransferase, EC 2.7.9.2
   H2O + pyruvate + ATP ⇌ 2 H(+) + AMP + phosphoenolpyruvate + phosphate  (intracellular)
   Genes: CtCNB1_1187 or CtCNB1_4626

16. NTP:pyruvate O2-phosphotransferase, EC 2.7.1.40
   pyruvate + ribonucleoside triphosphate ⇌ ribonucleoside diphosphate + phosphoenolpyruvate  (intracellular)
   Genes: CtCNB1_4626 or CtCNB1_1187

17. ATP:oxaloacetate carboxy-lyase (transphosphorylating;phosphoenolpyruvate-forming), EC 4.1.1.49
   CO(2) + ADP + phosphoenolpyruvate ⇌ ATP + oxaloacetate  (intracellular)
   Genes: CtCNB1_0071 or CtCNB1_3531

18. (S)-Lactate:oxaloacetate oxidoreductase, EC 1.1.99.7
   pyruvate + (S)-malate ⇌ (S)-lactate + oxaloacetate  (intracellular)
   Genes: CtCNB1_0943 or CtCNB1_0948 or CtCNB1_3085 or CtCNB1_3675

19. (S)-Lactate:ferricytochrome-c 2-oxidoreductase, EC 1.1.2.3
   2 H(+) + pyruvate + 2 ferrocytochrome c ⇌ (S)-lactate + 2 ferricytochrome c  (intracellular)
   Genes: CtCNB1_0943 or CtCNB1_0948 or CtCNB1_3085 or CtCNB1_3675

20. (R)-Lactate:ferricytochrome-c 2-oxidoreductase, EC 1.1.2.4
   2 H(+) + pyruvate + 2 ferrocytochrome c ⇌ 2 ferricytochrome c + (R)-lactate  (intracellular)
   Genes: CtCNB1_0054

21. (R)-S-Lactoylglutathione hydrolase, EC 3.1.2.6
   H(+) + (R)-lactate + glutathione ⇌ (R)-S-lactoylglutathionate(1-) + H2O  (intracellular)
   Genes: CtCNB1_1634

22. (R)-S-Lactoylglutathione methylglyoxal-lyase (isomerizing), EC 4.4.1.5
   methylglyoxal + glutathione ⇌ (R)-S-lactoylglutathionate(1-)  (intracellular)
   Genes: CtCNB1_2303 or CtCNB1_2321

23. (S)-Lactate:NAD+ oxidoreductase, EC 1.1.1.27
   H(+) + NADH(2-) + pyruvate ⇌ (S)-lactate + NAD(+)  (intracellular)
   Genes: CtCNB1_0943 or CtCNB1_0948 or CtCNB1_3085 or CtCNB1_3675

24. Acetaldehyde:NAD+ oxidoreductase, EC 1.17.1.4, 1.2.1.18, 1.2.1.19, 1.2.1.21, 1.2.1.22, 1.2.1.24, 1.2.1.28, 1.2.1.3, 1.2.1.31, 1.2.1.32, 1.2.1.36, 1.2.1.39, 1.2.1.41, 1.2.1.46, 1.2.1.47, 1.2.1.48, 1.2.1.5, 1.2.1.69, 1.2.1.8, 1.5.1.12
   H2O + acetaldehyde + NAD(+) ⇌ 2 H(+) + NADH(2-) + acetate  (intracellular)
   Genes: CtCNB1_0198 or CtCNB1_0246 or CtCNB1_1925 or CtCNB1_2792 or CtCNB1_3907

25. ATP:acetate phosphotransferase, EC 2.7.2.1, 2.7.2.15
   acetyl phosphate(2-) + ADP ⇌ acetate + ATP  (intracellular)
   Genes: CtCNB1_3188

26. Acetyl-CoA hydrolase, EC 3.1.2.1
   H2O + acetyl-CoA(4-) ⇌ H(+) + CoA + acetate  (intracellular)
   Genes: CtCNB1_0090 or CtCNB1_0236

27. ATP:acetate adenylyltransferase, EC 6.2.1.1
   H(+) + acetate + ATP ⇌ diphosphate(3-) + acetyl AMP  (intracellular)
   Genes: CtCNB1_1397

28. acetyl adenylate:CoA acetyltransferase, EC 6.2.1.1
   H(+) + AMP + acetyl-CoA(4-) ⇌ CoA + acetyl AMP  (intracellular)
   Genes: CtCNB1_1397

29. diphosphate:acetate phosphotransferase, EC 2.7.2.12
   acetyl phosphate(2-) + phosphate ⇌ diphosphate(3-) + acetate  (intracellular)
   Genes: CtCNB1_3188

30. Acetaldehyde:NADP+ oxidoreductase, EC 1.2.1.3, 1.2.1.4, 1.2.1.5
   H2O + NADP(+) + acetaldehyde ⇌ 2 H(+) + acetate + NADPH  (intracellular)
   Genes: CtCNB1_0198 or CtCNB1_0246 or CtCNB1_1925 or CtCNB1_2792 or CtCNB1_3907

31. Acetate:CoA ligase (ADP-forming), EC 6.2.1.13
   CoA + acetate + ATP ⇌ acetyl-CoA(4-) + ADP + phosphate  (intracellular)
   Genes: CtCNB1_1397

32. acetyl-CoA:3-methyl-2-oxobutanoate C-acetyltransferase (thioester-hydrolysing, carboxymethyl-forming), EC 2.3.3.13, 4.1.3.12
   H2O + acetyl-CoA(4-) + 3-methyl-2-oxobutanoate ⇌ H(+) + CoA + (2S)-2-isopropylmalate(2-)  (intracellular)
   Genes: CtCNB1_1662 or CtCNB1_1663 or CtCNB1_2090

33. acetaldehyde:NAD+ oxidoreductase (CoA-acetylating), EC 1.2.1.10
   H(+) + NADH(2-) + acetyl-CoA(4-) ⇌ CoA + acetaldehyde + NAD(+)  (intracellular)
   Genes: CtCNB1_3148

34. enzyme N6-(dihydrolipoyl)lysine:NAD+ oxidoreductase, EC 1.8.1.4
   H(+) + NADH(2-) + Enzyme N6-(lipoyl)lysine ⇌ dihydrolipoylprotein + NAD(+)  (intracellular)
   Genes: CtCNB1_2134 or CtCNB1_2250 or CtCNB1_2132 or CtCNB1_2133 or CtCNB1_2247 or CtCNB1_2248

35. (R)-Lactaldehyde:NAD+ oxidoreductase, EC 1.1.1.21, 1.1.1.78, 1.1.1.79
   H(+) + NADH(2-) + methylglyoxal ⇌ NAD(+) + (R)-lactaldehyde  (intracellular)
   Genes: CtCNB1_0508 or CtCNB1_3749

36. acetyl-CoA:phosphate acetyltransferase, EC 2.3.1.8
   CoA + acetyl phosphate(2-) ⇌ acetyl-CoA(4-) + phosphate  (intracellular)
   Genes: CtCNB1_3189

37. acetyl-CoA:glyoxylate C-acetyltransferase (thioester-hydrolysing, carboxymethyl-forming), EC 2.3.3.9, 4.1.3.2
   H2O + acetyl-CoA(4-) + glyoxylate ⇌ H(+) + CoA + (S)-malate  (intracellular)
   Genes: CtCNB1_4550

38. (S)-malate:NADP+ oxidoreductase, EC 1.1.1.299, 1.1.1.82
   H(+) + oxaloacetate + NADPH ⇌ NADP(+) + (S)-malate  (intracellular)
   Genes: CtCNB1_3388

39. Acetyl-CoA:carbon-dioxide ligase (ADP-forming), EC 6.4.1.2
   H(+) + malonyl-CoA(5-) + ADP + phosphate ⇌ acetyl-CoA(4-) + ATP + bicarbonate  (intracellular)
   Genes: CtCNB1_0998 or CtCNB1_1204 or CtCNB1_4088 or CtCNB1_4089 or CtCNB1_0569

40. Acetyl-CoA:formate C-acetyltransferase, EC 1.97.1.4, 2.3.1.54
   CoA + pyruvate ⇌ acetyl-CoA(4-) + formate  (intracellular)
   Genes: CtCNB1_2134 or CtCNB1_2247 or CtCNB1_2248 or CtCNB1_2250

41. Succinate:ubiquinone oxidoreductase, EC 1.3.5.1
   succinate(2-) + Ubiquinone ⇌ Ubiquinol + fumarate(2-)  (intracellular)
   Genes: CtCNB1_3390 or CtCNB1_3391 or CtCNB1_3392 or CtCNB1_3393